Organism: Saccharomyces cerevisiae
Category: Metabolite Pathway / Metabolic

Description
The biosynthesis of cardiolipin (CL) begins in the endoplasmic reticulum. Glycerone phosphate interacts with an NADPH resulting in the release of NADP and glycerol 3-phosphate. Glycerol 3-phosphate reacts with glycerol-3-phosphate O-acyltransferase resulting in the release of 1-acyl-sn-glycerol 3-phosphate (lysophosphatidic acid or LysoPA). The resulting compound reacts with an acyl-CoA via lysophosphatidate acyltransferase, resulting in the release of a phosphatidic acid (PA or 1,2-diacyl-sn-glycerol 3-phosphate). Phosphatidic acid is transported to the mitochondrial outer membrane. Once in, it gets transported into the mitochondrial inner membrane. The phosphatidic acid reacts with cytidine triphosphate through a phosphatidate cytidyltransferase resulting in the release of a CDP-diacylglycerol (CDP-DG). The resulting compound reacts with a glycerol 3-phosphate through a CDP-diacylglycerol-glycerol-3-phosphate 3-phosphatidyltransferase resulting in the release of cytidine monophosphate and phosphatidylglycerophosphate (PGP). PGP reacts with phosphatidylglycerophosphatase GEP4 resulting in the release of phosphatidylglycerol (PG). PG reacts with a CDP-DG through a cardiolipin synthase resulting in the release of CL and cytidine monophosphate. Cardiolipin remodelling begins with the removal of an acyl chain to form 1-monolysocardiolipin (1-MLCL) via the lipase Cld1p. This is followed by the enzyme Taz1p transferring an acyl chain from a phospholipid (e.g. phosphatidylcholine) to reform cardiolipin.

Reactions
1. Hydrogen Ion + Glycerone phosphate + NADPH => NADP + Glycerol 3-phosphate
2. (2E)-Hexadecenoyl-CoA + Glycerol 3-phosphate => Coenzyme A + 1-palmitoylglycerol 3-phosphate; enzyme: Glycerol-3-phosphate O-acyltransferase (GPT2, SCT1)
3. Palmityl-CoA + 1-palmitoylglycerol 3-phosphate => Coenzyme A + PA(14:1(11Z)/15:0); enzyme: oleoyl-CoA: lysophosphatidate acyltransferase (LOA1, ALE1, TGL4, SLC1, TGL5)
4. Transport: PA(14:1(11Z)/15:0) [Mitochondrial Outer Membrane] => PA(14:1(11Z)/15:0) [Inner Membrane]; transporter: Ups1/Mdm35p heterodimer (UPS1, MDM35)
5. Transport: PA(14:1(11Z)/15:0) [Endoplasmic Reticulum] => PA(14:1(11Z)/15:0) [Mitochondrial Outer Membrane]; transporter: ERMES COMPLEX (MMM1, MDM12, MDM10, MDM34)
6. Cytidine triphosphate + Hydrogen Ion + PA(14:1(11Z)/15:0) => CDP-DG(14:1(11Z)/15:0) + Pyrophosphate; enzyme: Phosphatidate cytidylyltransferase (CDS1, TAM41); EC 2.7.7.41
7. CDP-DG(14:1(11Z)/15:0) + Glycerol 3-phosphate => Cytidine monophosphate + PGP(16:0/16:0) + Hydrogen Ion; enzyme: CDP-diacylglycerol--glycerol-3-phosphate 3-phosphatidyltransferase (PGS1); EC 2.7.8.5
8. Water + PGP(16:0/16:0) => PG(16:0/16:0) + Phosphate; enzyme: Phosphatidylglycerophosphatase GEP4, mitochondrial (GEP4); EC 3.1.3.27
9. PG(16:0/16:0) + CDP-DG(15:0/16:0) => Cytidine monophosphate + Hydrogen Ion + CL(14:1(11Z)/15:0/15:0/16:0); enzyme: Cardiolipin synthase (CMP-forming) (CRD1); EC 2.7.8.41
10. CL(14:1(11Z)/15:0/15:0/16:0) => CL(14:1(11Z)/15:0/15:0/16:0) (the change is not specified)
11. CL(14:1(11Z)/15:0/15:0/16:0) => 1-MLCL(0:0/15:0/15:0/16:0); enzyme: lipase Cldp1 (CENPK1137D_3078)
12. 1-MLCL(0:0/15:0/15:0/16:0) => 2-MLCL(15:0/15:0/16:0/0:0)
13. 2-MLCL(15:0/15:0/16:0/0:0) => 2-MLCL(15:0/15:0/16:0/0:0) (the change is not specified)
14. 2-MLCL(15:0/15:0/16:0/0:0) => CL(14:1(11Z)/15:0/15:0/16:0); enzyme: transacylase Taz1p (CENPK1137D_1833)

Proteins
Glycerol-3-phosphate O-acyltransferase 2 (GPT2, P36148); Glycerol-3-phosphate O-acyltransferase 1 (SCT1, P32784); acyl-CoA:lyso-phospholipid acyltransferase (ALE1, Q08548); Probable 1-acyl-sn-glycerol-3-phosphate acyltransferase (SLC1, P33333); Lipase 4 (TGL4, P36165); Lysophosphatidic acid:oleoyl-CoA acyltransferase 1 (LOA1, Q06508); Lipase 5 (TGL5, Q12043); CDP-diacylglycerol--glycerol-3-phosphate 3-phosphatidyltransferase (PGS1, P25578); Phosphatidate cytidylyltransferase, mitochondrial (TAM41, P53230); Phosphatidylglycerophosphatase GEP4, mitochondrial (GEP4, P38812); Protein UPS1, mitochondrial (UPS1, Q05776); Mitochondrial distribution and morphology protein 34 (MDM34, P53083); Phosphatidate cytidylyltransferase (CDS1, P38221); Mitochondrial distribution and morphology protein 35 (MDM35, O60200); Maintenance of mitochondrial morphology protein 1 (MMM1, P41800); Mitochondrial distribution and morphology protein 10 (MDM10, P18409); Mitochondrial distribution and morphology protein 12 (MDM12, Q92328); Cardiolipin synthase (CMP-forming) (CRD1, Q07560); lipase Cldp1 (CENPK1137D_3078, N1P9W4); transacylase Taz1p (CENPK1137D_1833, N1NWI7)

Metabolites
(2E)-Hexadecenoyl-CoA; 1-MLCL(0:0/15:0/15:0/16:0); 1-palmitoylglycerol 3-phosphate; 2-MLCL(15:0/15:0/16:0/0:0); CDP-DG(14:1(11Z)/15:0); CDP-DG(15:0/16:0); CL(14:1(11Z)/15:0/15:0/16:0); Coenzyme A; Cytidine monophosphate; Cytidine triphosphate; Glycerol 3-phosphate; Glycerone phosphate; Hydrogen Ion; NADP; NADPH; PA(14:1(11Z)/15:0); PG(16:0/16:0); PGP(16:0/16:0); Palmityl-CoA; Phosphate; Pyrophosphate; Water

References
PMID 8196651, PMID 7961476, PMID 15210723, PMID 7476212, PMID 8789261, PMID 9169874, PMID 11544256, PMID 8196765, PMID 24374639, PMID 7608137, PMID 1332308, PMID 8972579, PMID 8203164

Pathway: Cardiolipin Biosynthesis CL(14:1(11Z)/15:0/15:0/16:0) (SMP0008827, PW009685)